iJB785_no_zero_flux (pnnl-predictive-phenomics/syn_bmca): Glycolysis / Gluconeogenesis
Organism: an organism or community that the file does not name
11 reactions and 16 genes.
The model file names no subsystems; reactions are grouped by the subsystem or pathway that their identifiers have in BiGG, VMH, KEGG or MetaCyc, so a group may be only a fragment of its pathway.

reaction | equation | compartment | EC | gene rule | PMID
Glucose-6-phosphate isomerase | D-Glucose 6-phosphate <-> D-Fructose 6-phosphate | cytosol | 5.3.1.9 | pgi [SYNPCC7942_RS10295] | -
Fructose-bisphosphate aldolase | D-Fructose 1,6-bisphosphate <-> Dihydroxyacetone phosphate + Glyceraldehyde 3-phosphate | cytosol | 4.1.2.13 | SYNPCC7942_RS07385 | -
Triose-phosphate isomerase | Dihydroxyacetone phosphate <-> Glyceraldehyde 3-phosphate | cytosol | 5.3.1.1 | SYNPCC7942_RS06460 | -
Fructose-bisphosphatase | D-Fructose 1,6-bisphosphate + H2O -> D-Fructose 6-phosphate + Phosphate | cytosol | 3.1.3.11 | SYNPCC7942_RS02565 or SYNPCC7942_RS11870 | -
Enolase | D-Glycerate 2-phosphate <-> H2O + Phosphoenolpyruvate | cytosol | 4.2.1.11 | SYNPCC7942_RS03280 | -
Pyruvate kinase | ADP + H+ + Phosphoenolpyruvate -> ATP + Pyruvate | cytosol | 2.7.1.40 | SYNPCC7942_RS00500 | -
Pyruvate dehydrogenase | CoA + NAD+ + Pyruvate -> Acetyl-CoA + CO2 + NADH | cytosol | 1.8.1.4, 1.2.1.51, 1.2.4.1, 2.3.1.12 | SYNPCC7942_RS05480 and SYNPCC7942_RS06135 and SYNPCC7942_RS00725 and SYNPCC7942_RS09865 | -
Phosphoglycerate mutase | D-Glycerate 2-phosphate <-> 3-Phospho-D-glycerate | cytosol | 5.4.2.1, 5.4.2.11, 5.4.2.12 | SYNPCC7942_RS02390 or SYNPCC7942_RS10535 | -
Phosphoglycerate kinase | 3-Phospho-D-glycerate + ATP <-> 3-Phospho-D-glyceroyl phosphate + ADP | cytosol | 2.7.2.3 | SYNPCC7942_RS05720 | -
Glyceraldehyde-3-phosphate dehydrogenase (NAD(P)+) (phosphorylating) | 3-Phospho-D-glyceroyl phosphate + H+ + NADPH -> Glyceraldehyde 3-phosphate + NADP+ + Phosphate | cytosol | 1.2.1.13, 1.2.1.59 | SYNPCC7942_RS08865 | -
Glucose-1-phosphate adenylyltransferase | ATP + D-Glucose 1-phosphate + H+ -> ADPglucose + Diphosphate | cytosol | 2.7.7.27 | SYNPCC7942_RS03095 | -

Genes: SYNPCC7942_RS05720, pgi, SYNPCC7942_RS07385, SYNPCC7942_RS08865, SYNPCC7942_RS02565, SYNPCC7942_RS11870, SYNPCC7942_RS03280, SYNPCC7942_RS02390, SYNPCC7942_RS10535, SYNPCC7942_RS05480, SYNPCC7942_RS06135, SYNPCC7942_RS00725, SYNPCC7942_RS09865, SYNPCC7942_RS06460, SYNPCC7942_RS03095, SYNPCC7942_RS00500